A KEGG organism pathway
Organism: Escherichia coli clone D i2 (Prokaryotes > Bacteria > Enterobacteria > Escherichia)
Projected from a reference pathway through KEGG orthologs, so not all of it need apply to this organism.

Reactions
- Methylphosphonate => alpha-D-Ribose 1-methylphosphonate 5-triphosphate. ATP + Methylphosphonate <=> alpha-D-Ribose 1-methylphosphonate 5-triphosphate + Adenine (R10185, EC 2.7.8.37). Catalysed by alpha-D-ribose 1-methylphosphonate 5-triphosphate synthase subunit PhnL: phnL (i02_4685); alpha-D-ribose 1-methylphosphonate 5-triphosphate synthase subunit PhnI: phnI (i02_4689); alpha-D-ribose 1-methylphosphonate 5-triphosphate synthase subunit PhnH: phnH (i02_4690); alpha-D-ribose 1-methylphosphonate 5-triphosphate synthase subunit PhnG: phnG (i02_4691).
- alpha-D-Ribose 1-methylphosphonate 5-triphosphate => alpha-D-Ribose 1-methylphosphonate 5-phosphate. alpha-D-Ribose 1-methylphosphonate 5-triphosphate + H2O <=> alpha-D-Ribose 1-methylphosphonate 5-phosphate + Diphosphate (R10186, EC 3.6.1.63). Catalysed by alpha-D-ribose 1-methylphosphonate 5-triphosphate diphosphatase: phnM (i02_4684).
- alpha-D-Ribose 1-methylphosphonate 5-phosphate => Methane + alpha-D-Ribose 1,2-cyclic phosphate 5-phosphate. alpha-D-Ribose 1-methylphosphonate 5-phosphate + S-Adenosyl-L-methionine + Reduced acceptor <=> alpha-D-Ribose 1,2-cyclic phosphate 5-phosphate + Methane + L-Methionine + 5'-Deoxyadenosine + Acceptor (R10204, EC 4.7.1.1). Catalysed by alpha-D-ribose 1-methylphosphonate 5-phosphate C-P lyase: phnJ (i02_4687).
- alpha-D-Ribose 1,2-cyclic phosphate 5-phosphate => D-Ribose 1,5-bisphosphate. alpha-D-Ribose 1,2-cyclic phosphate 5-phosphate + H2O <=> D-Ribose 1,5-bisphosphate (R10205, EC 3.1.4.55). Catalysed by phosphoribosyl 1,2-cyclic phosphate phosphodiesterase: phnP (i02_4681).
- 2-Aminoethylphosphonate => 2-Acetamidoethylphosphonate. Acetyl-CoA + 2-Aminoethylphosphonate <=> 2-Acetamidoethylphosphonate + CoA (R11479, EC 2.3.1.280). Catalysed by (aminoalkyl)phosphonate N-acetyltransferase / [protein]-L-lysine N-acetyltransferase: phnO (i02_4682).

The pathway described above: Phosphonate and phosphinate metabolism - Escherichia coli clone D i2
KEGG pathway eld00440
Class: Metabolism > Metabolism of other amino acids
